Pathway: Amino sugar and nucleotide sugar metabolism - Corynebacterium glutamicum AR1
KEGG pathway cgq00520
Organism: Corynebacterium glutamicum AR1 (Prokaryotes > Bacteria > Actinomycetota > Corynebacterium)
Projected from a reference pathway through KEGG orthologs, so not all of it need apply to this organism.
Only part of this genome's gene assignments is listed here.
Class: Metabolism > Glycan biosynthesis and metabolism

[UDP-MurNAc biosynthesis, Fru-6P => UDP-MurNAc (module M00995, complete in this genome)]
(1) D-Fructose 6-phosphate => D-Glucosamine 6-phosphate. L-Glutamine + D-Fructose 6-phosphate <=> L-Glutamate + D-Glucosamine 6-phosphate (R00768, EC 2.6.1.16). Catalysed by glutamine---fructose-6-phosphate transaminase (isomerizing): CGLAR1_10705.
(2) D-Glucosamine 6-phosphate <=> alpha-D-Glucosamine 1-phosphate. alpha-D-Glucosamine 1-phosphate <=> D-Glucosamine 6-phosphate (R02060, EC 5.4.2.10). Catalysed by phosphoglucosamine mutase: CGLAR1_03380.
(3) alpha-D-Glucosamine 1-phosphate => N-Acetyl-alpha-D-glucosamine 1-phosphate. Acetyl-CoA + alpha-D-Glucosamine 1-phosphate <=> CoA + N-Acetyl-alpha-D-glucosamine 1-phosphate (R05332, EC 2.3.1.157). Catalysed by bifunctional UDP-N-acetylglucosamine pyrophosphorylase / glucosamine-1-phosphate N-acetyltransferase: glmU (CGLAR1_05130).
(4) N-Acetyl-alpha-D-glucosamine 1-phosphate => UDP-N-acetyl-alpha-D-glucosamine. UTP + N-Acetyl-alpha-D-glucosamine 1-phosphate <=> Diphosphate + UDP-N-acetyl-alpha-D-glucosamine (R00416, EC 2.7.7.23). Catalysed by bifunctional UDP-N-acetylglucosamine pyrophosphorylase / glucosamine-1-phosphate N-acetyltransferase: glmU.
(5) UDP-N-acetyl-alpha-D-glucosamine => UDP-N-acetyl-3-(1-carboxyvinyl)-D-glucosamine. Phosphoenolpyruvate + UDP-N-acetyl-alpha-D-glucosamine <=> UDP-N-acetyl-3-(1-carboxyvinyl)-D-glucosamine + Orthophosphate (R00660, EC 2.5.1.7). Catalysed by UDP-N-acetylglucosamine 1-carboxyvinyltransferase: CGLAR1_12145.
(6) UDP-N-acetyl-3-(1-carboxyvinyl)-D-glucosamine => UDP-N-acetylmuramate. UDP-N-acetylmuramate + NAD+ <=> UDP-N-acetyl-3-(1-carboxyvinyl)-D-glucosamine + NADH + H+ (R03191, EC 1.3.1.98). Catalysed by UDP-N-acetylmuramate dehydrogenase: murB (CGLAR1_02405). Alternatively: UDP-N-acetylmuramate + NADP+ <=> UDP-N-acetyl-3-(1-carboxyvinyl)-D-glucosamine + NADPH + H+ (R03192, EC 1.3.1.98). Catalysed by UDP-N-acetylmuramate dehydrogenase: murB.

[UDP-Glc biosynthesis, Glc => UDP-Glc (module M00549, complete in this genome)]
(1) alpha-D-Glucose => alpha-D-Glucose 6-phosphate. ATP + alpha-D-Glucose <=> ADP + alpha-D-Glucose 6-phosphate (R01786, EC 2.7.1.2). Catalysed by glucokinase: CGLAR1_10235, CGLAR1_12710. Alternatively: Polyphosphate + alpha-D-Glucose <=> Polyphosphate + alpha-D-Glucose 6-phosphate (R02189, EC 2.7.1.63). Catalysed by polyphosphate glucokinase: CGLAR1_08840.
(2) alpha-D-Glucose 6-phosphate <=> D-Glucose 1-phosphate. D-Glucose 1-phosphate <=> alpha-D-Glucose 6-phosphate (R00959, EC 5.4.2.2). Catalysed by phosphoglucomutase: CGLAR1_12060.
(3) D-Glucose 1-phosphate <=> UDP-glucose. UTP + D-Glucose 1-phosphate <=> Diphosphate + UDP-glucose (R00289, EC 2.7.7.9). Catalysed by UTP--glucose-1-phosphate uridylyltransferase: CGLAR1_04825.

[GDP-Man biosynthesis, Fru-6P => GDP-Man (module M01000, complete in this genome)]
(1) D-Fructose 6-phosphate <=> D-Mannose 6-phosphate. D-Mannose 6-phosphate <=> D-Fructose 6-phosphate (R00772, EC 5.3.1.8). Catalysed by mannose-6-phosphate isomerase: CGLAR1_04175.
(2) D-Mannose 6-phosphate <=> D-Mannose 1-phosphate (R01818, EC 5.4.2.8). Catalysed by phosphomannomutase: CGLAR1_03880, manB (CGLAR1_04165).
(3) D-Mannose 1-phosphate <=> GDP-mannose. GTP + D-Mannose 1-phosphate <=> Diphosphate + GDP-mannose (R00885, EC 2.7.7.13). Catalysed by mannose-1-phosphate guanylyltransferase: CGLAR1_04145.

[UDP-Galf biosynthesis, UDP-Glc => UDP-Galf (module M01004, complete in this genome)]
(1) UDP-glucose <=> UDP-alpha-D-galactose (R00291, EC 5.1.3.2). Catalysed by UDP-glucose 4-epimerase: CGLAR1_01995, CGLAR1_08900.
(2) UDP-alpha-D-galactose <=> UDP-alpha-D-galactofuranose (R00505, EC 5.4.99.9). Catalysed by UDP-galactopyranose mutase: CGLAR1_13885.

[Further reactions]
  UDP-glucose => UDP-glucuronate. UDP-glucose + H2O + 2 NAD+ <=> UDP-glucuronate + 2 NADH + 2 H+ (R00286, EC 1.1.1.22). Catalysed by UDPglucose 6-dehydrogenase: CGLAR1_13685.
  alpha-D-Galactose => alpha-D-Galactose 1-phosphate. ATP + alpha-D-Galactose <=> ADP + alpha-D-Galactose 1-phosphate (R01092, EC 2.7.1.6). Catalysed by galactokinase: CGLAR1_10500.
  D-Glucosamine 6-phosphate => D-Fructose 6-phosphate. D-Glucosamine 6-phosphate + H2O <=> D-Fructose 6-phosphate + Ammonia (R00765, EC 3.5.99.6). Catalysed by glucosamine-6-phosphate deaminase: CGLAR1_12695.
  N-Acetyl-D-mannosamine 6-phosphate <=> N-Acetyl-D-glucosamine 6-phosphate. N-Acetyl-D-glucosamine 6-phosphate <=> N-Acetyl-D-mannosamine 6-phosphate (R02087, EC 5.1.3.9). Catalysed by N-acylglucosamine-6-phosphate 2-epimerase: CGLAR1_12715.
  N-Acetyl-D-glucosamine 6-phosphate => D-Glucosamine 6-phosphate. N-Acetyl-D-glucosamine 6-phosphate + H2O <=> D-Glucosamine 6-phosphate + Acetate (R02059, EC 3.5.1.25). Catalysed by N-acetylglucosamine-6-phosphate deacetylase: CGLAR1_12700.
  Chitobiose => N-Acetyl-D-glucosamine. Chitobiose + H2O <=> 2 N-Acetyl-D-glucosamine (R00022, EC 3.2.1.52). Catalysed by beta-N-acetylhexosaminidase: CGLAR1_13710.
  alpha-D-Glucose 6-phosphate <=> beta-D-Fructose 6-phosphate (R02740, EC 5.3.1.9). Catalysed by glucose-6-phosphate isomerase: CGLAR1_04680.
  alpha-D-Glucose 6-phosphate <=> D-Fructose 6-phosphate (R13199, EC 5.3.1.9). Catalysed by glucose-6-phosphate isomerase: CGLAR1_04680.
  D-Glucose 1-phosphate <=> ADP-glucose. ATP + D-Glucose 1-phosphate <=> Diphosphate + ADP-glucose (R00948, EC 2.7.7.27). Catalysed by glucose-1-phosphate adenylyltransferase: CGLAR1_05955.
  D-Glucose 1-phosphate => dTDP-glucose. dTTP + D-Glucose 1-phosphate <=> Diphosphate + dTDP-glucose (R02328, EC 2.7.7.24). Catalysed by glucose-1-phosphate thymidylyltransferase: CGLAR1_02040.
  UDP-L-arabinose <=> UDP-L-arabinofuranose (R09009, EC 5.4.99.9). Catalysed by UDP-galactopyranose mutase: CGLAR1_13885.

[Modules complete in this genome]
  UDP-Glc biosynthesis, Glc => UDP-Glc (M00549)
  UDP-GlcNAc biosynthesis, prokaryotes, Fru-6P => UDP-GlcNAc (M00909)
  UDP-MurNAc biosynthesis, Fru-6P => UDP-MurNAc (M00995)
  UDP-Galf biosynthesis, UDP-Glc => UDP-Galf (M01004)
  GDP-Man biosynthesis, Fru-6P => GDP-Man (M01000)
